Serinicoccus-marinus (paromita98/RECONSTRUCTION-OF-GENOME-SCALE-METABOLIC-MODEL): (R)-cysteate degradation
Organism: Serinicoccus marinus
7 reactions and 2 genes.

- 2-Oxoglutarate + L-Aspartate ⇌ L-Glutamate + Oxaloacetate in the cytosol. L-Aspartate:2-oxoglutarate aminotransferase (EC 2.6.1.1), encoded by NZ_CP043808_1_2527599_2528771. KEGG R00355; MetaNetX MNXR96079.
- 2-Oxoglutarate + L-Phenylalanine ⇌ L-Glutamate + Phenylpyruvate in the cytosol. L-Phenylalanine:2-oxoglutarate aminotransferase (EC 2.6.1.1, 2.6.1.57, 2.6.1.27), encoded by NZ_CP043808_1_2527599_2528771. MetaNetX MNXR102631.
- 2-Oxoglutarate + L-Tyrosine ⇌ L-Glutamate + p-hydroxyphenylpyruvate in the cytosol. L-Tyrosine:2-oxoglutarate aminotransferase (EC 2.6.1.1), encoded by NZ_CP043808_1_2527599_2528771. KEGG R00734; MetaNetX MNXR105000.
- 2-Oxoglutarate + L-Cysteine ⇌ L-Glutamate + Mercaptopyruvate in the cytosol. L-Cysteine:2-oxoglutarate aminotransferase (EC 2.6.1.1), encoded by NZ_CP043808_1_2527599_2528771. KEGG R00895, R00896; MetaNetX MNXR96990.
- 2-Oxoglutarate + L-Cysteate ⇌ L-Glutamate + 3-Sulfopyruvate in the cytosol. L-Cysteate:2-oxoglutarate aminotransferase (EC 2.6.1.1), encoded by NZ_CP043808_1_2527599_2528771. KEGG R02433; MetaNetX MNXR95161.
- 2-Oxoglutarate + 3-Sulfinoalanine ⇌ L-Glutamate + 3-Sulfinopyruvate in the cytosol. 3-Sulfino-L-alanine:2-oxoglutarate aminotransferase (EC 2.6.1.1), encoded by NZ_CP043808_1_2527599_2528771. KEGG R02619; MetaNetX MNXR107620.
- 2-Oxoglutarate + (2S,4R)-2-amino-4-hydroxypentanedioate ⇌ L-Glutamate + (2R)-2-hydroxy-4-oxopentanedioate in the cytosol. L-erythro-4-Hydroxyglutamate:2-oxoglutarate aminotransferase (EC 2.6.1.1), encoded by NZ_CP043808_1_1246767_1247471 or NZ_CP043808_1_2527599_2528771.

Genes: NZ_CP043808_1_2527599_2528771, NZ_CP043808_1_1246767_1247471